# Carbapenem biosynthesis - Aeromonas sp. ASNIH3
KEGG pathway aea00332
Organism: Aeromonas sp. ASNIH3 (Prokaryotes > Bacteria > other Gammaproteobacteria > Aeromonas)
Projected from a reference pathway through KEGG orthologs, so not all of it need apply to this organism.
Class: Metabolism > Biosynthesis of other secondary metabolites

Carbapenems are broad-spectrum beta-lactam antibiotics, which are often considered as the antibiotics of last resort. A naturally occurring carbapenem, thienamycin, was first discovered in Streptomyces cattleya. This diagram shows how a simple carbapenem, carbapenem-3-carboxylate, is synthesized from malonyl-CoA and pyrroline-5-carboxylate. For structurally complex carbapenems, such as thienamycin, olivanic acid, epi-thienamycin and carbapenems of the OA-6129 group, uncertainty remains about the mechanism and timing for the inversion of the C-5 carbapenam bridgehead, the desaturation of the C-2/C-3 bond and the attachment of the C-2 and C-6 side chains.

## Reactions
- L-Glutamate => L-Glutamyl 5-phosphate. ATP + L-Glutamate <=> ADP + L-Glutamyl 5-phosphate (R00239, EC 2.7.2.11). Catalysed by glutamate 5-kinase: C2U39_04860.
- L-Glutamyl 5-phosphate => L-Glutamate 5-semialdehyde. L-Glutamate 5-semialdehyde + Orthophosphate + NADP+ <=> L-Glutamyl 5-phosphate + NADPH + H+ (R03313, EC 1.2.1.41). Catalysed by glutamate-5-semialdehyde dehydrogenase: C2U39_04865.
